Pantothenate and CoA biosynthesis in Borreliella mayonii
Subsystem of 1674146.69 (emmamglass/ProbioticsAndWomensHealth), a genome-scale metabolic model of Borreliella mayonii. It holds 9 reactions and 6 genes.
The model file names no subsystems; reactions are grouped by the subsystem or pathway that their identifiers have in BiGG, VMH, KEGG or MetaCyc, so a group may be only a fragment of its pathway.
Gene identifiers with a prefix, such as sdz:Asd1617_00381, appear to be sequence matches in KEGG and can belong to other species.

1. (R)-Pantoate:NADP+ 2-oxidoreductase, EC 1.1.1.169
   Pantoate + NADP <=> 2-Dehydropantoate + NADPH + H+  (cytosol)
   Genes: sdz:Asd1617_00381

2. CoA:apo-[acyl-carrier-protein] pantetheinephosphotransferase, EC 2.7.8.-, 2.7.8.7
   apo-ACP + CoA <=> ACP + Adenosine 3-5-bisphosphate  (cytosol)
   Genes: bmay:A7X70_00055

3. ATP:pantothenate 4'-phosphotransferase, EC 2.7.1.33, 2.7.1.34
   Pantetheine + ATP <=> Phosphopantetheine + ADP + H+  (cytosol)
   Genes: bmay:A7X70_02620

4. Pantetheine-Phosphate Adenylyltransferase, EC 2.7.7.3
   Phosphopantetheine + ATP => PPi + Dephospho-CoA  (cytosol)
   Genes: bmay:A7X70_03530

5. Dephospho-Coa Kinase, EC 2.7.1.24
   Dephospho-CoA + ATP => CoA + ADP + H+  (cytosol)
   Genes: bmay:A7X70_02725

6. ATP:pantothenate 4'-phosphotransferase, EC 2.7.1.33
   PAN + ATP <=> ADP + H+ + 4-phosphopantothenate  (cytosol)
   Genes: bmay:A7X70_02620

7. (R)-4'-Phosphopantothenate:L-Cysteine Ligase, EC 6.3.2.5
   4-phosphopantothenate + CTP + L-Cysteine => PPi + CMP + 2 H+ + (R)-4'-Phosphopantothenoyl-L-cysteine  (cytosol)
   Genes: bmay:A7X70_04100

8. N-[(R)-4'-Phosphopantothenoyl]-L-cysteine carboxy-lyase, EC 4.1.1.36
   (R)-4'-Phosphopantothenoyl-L-cysteine + H+ => CO2 + Phosphopantetheine  (cytosol)
   Genes: bmay:A7X70_04100

9. ATP:pantothenate 4'-phosphotransferase, EC 2.7.1.33
   N-Pantothenoylcysteine + ATP <=> ADP + H+ + (R)-4'-Phosphopantothenoyl-L-cysteine  (cytosol)
   Genes: bmay:A7X70_02620